# Novobiocin biosynthesis - Amycolatopsis mediterranei RB
KEGG pathway amz00401
Organism: Amycolatopsis mediterranei RB (Prokaryotes > Bacteria > Actinomycetota > Amycolatopsis)
The steps and any description are KEGG's general ones. This genome's genes are matched to them by orthology.
Class: Metabolism > Biosynthesis of other secondary metabolites

Reactions
* L-Tyrosine <=> 3-(4-Hydroxyphenyl)pyruvate. L-Tyrosine + 2-Oxoglutarate <=> 3-(4-Hydroxyphenyl)pyruvate + L-Glutamate (R00734, EC 2.6.1.9). Catalysed by histidinol-phosphate aminotransferase: hisC (B737_2229), hisC (B737_6943), hisC (B737_0268).
* Prephenate => 3-(4-Hydroxyphenyl)pyruvate. Prephenate + NAD+ <=> 3-(4-Hydroxyphenyl)pyruvate + CO2 + NADH + H+ (R01728, EC 1.3.1.12). Catalysed by prephenate dehydrogenase: B737_0306.
